One subsystem of Path2Models BMID000000141013, a genome-scale metabolic model of Yersinia pestis bv. Antiqua (strain Antiqua): 28 reactions and 45 genes.
The model assigns no subsystems; reactions are grouped by the KEGG pathway of their KEGG reaction, so a group may be only a fragment of its pathway. Arrows are two-way because the pipeline did not curate directions.

1. D-fructose-1,6-bisphosphate D-glyceraldehyde-3-phosphate-lyase (glycerone-phosphate-forming), EC 4.1.2.13
   D-fructofuranose 1,6-bisphosphate(4-) <=> D-glyceraldehyde 3-phosphate + glycerone phosphate  (intracellular)
   Genes: YPA_0344 or YPA_3788 or MetaCyc_GHZU_988_MONOMER or MetaCyc_GHZU_3969_MONOMER or MetaCyc_GHZU_363_MONOMER

2. D-glyceraldehyde-3-phosphate aldose-ketose-isomerase, EC 5.3.1.1
   glycerone phosphate <=> D-glyceraldehyde 3-phosphate  (intracellular)
   Genes: YPA_3456 or MetaCyc_GHZU_3531_MONOMER

3. D-Fructose 1-phosphate D-glyceraldehyde-3-phosphate-lyase, EC 4.1.2.13
   D-glyceraldehyde + glycerone phosphate <=> D-fructofuranose 1-phosphate(2-)  (intracellular)
   Genes: YPA_0344 or YPA_3788 or MetaCyc_GHZU_988_MONOMER or MetaCyc_GHZU_3969_MONOMER or MetaCyc_GHZU_363_MONOMER

4. Protein-N(pai)-phosphohistidine:sugar N(pai)-phosphotransferase, EC 2.7.1.69
   2 H(+) + Protein histidine + D-fructofuranose 1-phosphate(2-) <=> beta-D-fructofuranose + Protein N(pi)-phospho-L-histidine  (intracellular)
   Genes: YPA_1015 or YPA_1017

5. Protein-N(pai)-phosphohistidine:sugar N(pai)-phosphotransferase, EC 2.7.1.69
   2 H(+) + Protein histidine + D-sorbitol-6-phosphate <=> D-mannitol + Protein N(pi)-phospho-L-histidine  (intracellular)
   Genes: YPA_3014

6. Protein-N(pai)-phosphohistidine:sugar N(pai)-phosphotransferase, EC 2.7.1.69
   2 H(+) + D-mannopyranose 6-phosphate(2-) + Protein histidine <=> D-mannopyranose + Protein N(pi)-phospho-L-histidine  (intracellular)
   Genes: YPA_1128 or YPA_1129 or YPA_1130

7. ATP:D-mannose 6-phosphotransferase, EC 2.7.1.1, 2.7.1.7
   H(+) + D-mannopyranose 6-phosphate(2-) + ADP <=> D-mannopyranose + ATP  (intracellular)
   Genes: YPA_1128 or YPA_1129 or YPA_1130

8. D-Mannitol:NAD+ 2-oxidoreductase, EC 1.1.1.11, 1.1.1.67
   H(+) + NADH(2-) + beta-D-fructofuranose <=> D-mannitol + NAD(+)  (intracellular)
   Genes: YPA_1674

9. D-Glucitol:NAD+ 2-oxidoreductase, EC 1.1.1.12, 1.1.1.14, 1.1.1.15, 1.1.1.9
   H(+) + NADH(2-) + beta-D-fructofuranose <=> D-glucitol + NAD(+)  (intracellular)
   Genes: YPA_1997

10. D-Mannitol-1-phosphate:NAD+ 5-oxidoreductase, EC 1.1.1.140, 1.1.1.17
   H(+) + NADH(2-) + beta-D-fructofuranose 6-phosphate(2-) <=> NAD(+) + D-sorbitol-6-phosphate  (intracellular)
   Genes: YPA_3015

11. alpha-D-Glucose aldose-ketose-isomerase, EC 5.3.1.5
   alpha-D-glucose <=> beta-D-fructofuranose  (intracellular)
   Genes: YPA_4128

12. D-Fructose 2-phosphate phosphatase, EC 3.1.3.-
   H2O + beta-D-fructofuranose 2-phosphate(2-) <=> beta-D-fructofuranose + phosphate  (intracellular)
   Genes: YPA_2052

13. ATP:D-fructose 6-phosphotransferase, EC 2.7.1.1, 2.7.1.4
   H(+) + ADP + beta-D-fructofuranose 6-phosphate(2-) <=> beta-D-fructofuranose + ATP  (intracellular)
   Genes: YPA_2704

14. ATP:D-fructose 1-phosphotransferase, EC 2.7.1.3
   H(+) + ADP + D-fructofuranose 1-phosphate(2-) <=> beta-D-fructofuranose + ATP  (intracellular)
   Genes: YPA_1015 or YPA_1017

15. ATP:D-fructose-1-phosphate 6-phosphotransferase, EC 2.7.1.56
   H(+) + D-fructofuranose 1,6-bisphosphate(4-) + ADP <=> ATP + D-fructofuranose 1-phosphate(2-)  (intracellular)
   Genes: YPA_1016 or MetaCyc_GHZU_1055_MONOMER

16. L-Rhamnulose-1-phosphate lactaldehyde-lyase, EC 4.1.2.19
   (S)-lactaldehyde + glycerone phosphate <=> L-rhamnulose 1-phosphate(2-)  (intracellular)
   Genes: YPA_3954 or MetaCyc_GHZU_4049_MONOMER

17. ATP:L-rhamnulose 1-phosphotransferase, EC 2.7.1.5
   H(+) + L-rhamnulose 1-phosphate(2-) + ADP <=> L-rhamnulose + ATP  (intracellular)
   Genes: YPA_3952 or MetaCyc_GHZU_4047_MONOMER

18. L-Rhamnose ketol-isomerase, EC 5.3.1.14
   L-rhamnulose <=> L-rhamnopyranose  (intracellular)
   Genes: YPA_3953 or MetaCyc_GHZU_4048_MONOMER

19. R02438
   L-rhamnofuranose <=> L-rhamnopyranose  (intracellular)

20. ATP:D-fructose-6-phosphate 1-phosphotransferase, EC 2.7.1.11
   H(+) + D-fructofuranose 1,6-bisphosphate(4-) + ADP <=> ATP + beta-D-fructofuranose 6-phosphate(2-)  (intracellular)
   Genes: YPA_3463 or YPA_0070 or YPA_3452 or MetaCyc_GHZU_3538_MONOMER

21. D-Fructose-1,6-bisphosphate 1-phosphohydrolase, EC 3.1.3.11
   H2O + D-fructofuranose 1,6-bisphosphate(4-) <=> beta-D-fructofuranose 6-phosphate(2-) + phosphate  (intracellular)
   Genes: YPA_0070 or YPA_3452 or YPA_3463 or MetaCyc_GHZU_78_MONOMER or MetaCyc_GHZU_3527_MONOMER

22. D-mannose-6-phosphate aldose-ketose-isomerase, EC 5.3.1.8
   beta-D-fructofuranose 6-phosphate(2-) <=> D-mannopyranose 6-phosphate(2-)  (intracellular)
   Genes: YPA_1623 or MetaCyc_GHZU_1671_MONOMER

23. D-mannose 6-phosphate 1,6-phosphomutase, EC 5.4.2.8
   alpha-D-mannose 1-phosphate(2-) <=> D-mannopyranose 6-phosphate(2-)  (intracellular)
   Genes: YPA_1975 or YPA_2592 or MetaCyc_GHZU_2025_MONOMER or MetaCyc_GHZU_2652_MONOMER

24. diphosphate:D-fructose-6-phosphate 1-phosphotransferase, EC 2.7.1.90
   H(+) + D-fructofuranose 1,6-bisphosphate(4-) + phosphate <=> diphosphate(3-) + beta-D-fructofuranose 6-phosphate(2-)  (intracellular)
   Genes: YPA_0070 or YPA_3452 or YPA_3463

25. GTP:alpha-D-mannose-1-phosphate guanylyltransferase, EC 2.7.7.13
   H(+) + GTP + alpha-D-mannose 1-phosphate(2-) <=> diphosphate(3-) + GDP-alpha-D-mannose  (intracellular)
   Genes: YPA_2594 or MetaCyc_GHZU_2654_MONOMER

26. GDP-mannose 4,6-hydro-lyase (GDP-4-dehydro-6-deoxy-D-mannose-forming), EC 4.2.1.47
   H2O + GDP-4-dehydro-6-deoxy-alpha-D-mannose(2-) <=> GDP-alpha-D-mannose  (intracellular)
   Genes: YPA_2596 or MetaCyc_GHZU_2656_MONOMER

27. GDP:D-mannose-1-phosphate guanylyltransferase, EC 2.7.7.22
   H(+) + GDP-alpha-D-mannose + phosphate <=> H(+) + GDP(2-) + alpha-D-mannose 1-phosphate(2-)  (intracellular)
   Genes: YPA_2594 or MetaCyc_GHZU_2654_MONOMER

28. GDP-L-fucose:NADP+ 4-oxidoreductase (3,5-epimerizing), EC 1.1.1.271
   H(+) + GDP-4-dehydro-6-deoxy-alpha-D-mannose(2-) + NADPH <=> GDP-beta-L-fucose(2-) + NADP(+)  (intracellular)
   Genes: YPA_2595 or MetaCyc_GHZU_2655_MONOMER

Genes: YPA_0344, YPA_3788, MetaCyc_GHZU_988_MONOMER, MetaCyc_GHZU_3969_MONOMER, MetaCyc_GHZU_363_MONOMER, YPA_3456, MetaCyc_GHZU_3531_MONOMER, YPA_3463, YPA_0070, YPA_3452, MetaCyc_GHZU_3538_MONOMER, MetaCyc_GHZU_78_MONOMER, MetaCyc_GHZU_3527_MONOMER, YPA_1015, YPA_1017, YPA_1997, YPA_4128, YPA_1674, YPA_2052, YPA_3014, YPA_1128, YPA_1129, YPA_1130, YPA_2704, YPA_3015, YPA_1623, MetaCyc_GHZU_1671_MONOMER, YPA_1975, YPA_2592, MetaCyc_GHZU_2025_MONOMER, MetaCyc_GHZU_2652_MONOMER, YPA_2595, MetaCyc_GHZU_2655_MONOMER, YPA_2596, MetaCyc_GHZU_2656_MONOMER, YPA_2594, MetaCyc_GHZU_2654_MONOMER, YPA_1016, MetaCyc_GHZU_1055_MONOMER, YPA_3953, MetaCyc_GHZU_4048_MONOMER, YPA_3952, MetaCyc_GHZU_4047_MONOMER, YPA_3954, MetaCyc_GHZU_4049_MONOMER

Subsystem: Fructose and mannose metabolism